Organism: Homo sapiens
Category: Metabolic

Steps
1. NADH + Dihydroxyacetone phosphate + Hydrogen Ion => NAD + Glycerol 3-phosphate; catalyst: Glycerol-3-phosphate dehydrogenase [NAD(+)], cytoplasmic (GPD1)
2. Eicosadienoyl-CoA + Glycerol 3-phosphate => Coenzyme A + LPA(20:2(11Z,14Z)/0:0); catalyst: Glycerol-3-phosphate acyltransferase 1, mitochondrial (GPAM)
3. Palmityl-CoA + LPA(20:2(11Z,14Z)/0:0) => Coenzyme A + PA(20:2(11Z,14Z)/16:0); catalyst: 1-acyl-sn-glycerol-3-phosphate acyltransferase alpha (AGPAT1)
4. Water + PA(20:2(11Z,14Z)/16:0) => DG(20:2(11Z,14Z)/16:0/0:0) + Phosphate; catalyst: Phosphatidate phosphatase LPIN1 (LPIN1)
5. Eicosadienoyl-CoA + DG(20:2(11Z,14Z)/16:0/0:0) => Coenzyme A + TG(20:2(11Z,14Z)/16:0/20:2(11Z,14Z)); catalyst: Diacylglycerol O-acyltransferase 1 (DGAT1)

Linked pathways
Glycolysis via Dihydroxyacetone phosphate

Proteins
Glycerol-3-phosphate acyltransferase 1, mitochondrial (GPAM, Q9HCL2); Glycerol-3-phosphate dehydrogenase [NAD(+)], cytoplasmic (GPD1, P21695); 1-acyl-sn-glycerol-3-phosphate acyltransferase alpha (AGPAT1, Q99943); Diacylglycerol O-acyltransferase 1 (DGAT1, O75907); Phosphatidate phosphatase LPIN1 (LPIN1, Q14693)

Metabolites
Coenzyme A; DG(20:2(11Z,14Z)/16:0/0:0); Dihydroxyacetone phosphate; Eicosadienoyl-CoA; Glycerol 3-phosphate; Hydrogen Ion; LPA(20:2(11Z,14Z)/0:0); NAD; NADH; PA(20:2(11Z,14Z)/16:0); Palmityl-CoA; Phosphate; TG(20:2(11Z,14Z)/16:0/20:2(11Z,14Z)); Water

Summary
A triglyceride (TG, triacylglycerol, TAG, or triacylglyceride) is an ester derived from glycerol and three fatty acids. Triglycerides are the main constituents of body fat in humans and other animals, as well as vegetable fat. They are also present in the blood to enable the bidirectional transference of adipose fat and blood glucose from the liver, and are a major component of human skin oils. (Wikipedia) De novo biosynthesis of triglycerides is also known as the phosphatidic acid pathway, and it is mainly associated with the liver and adipose tissue. All membrane-localized enzymes are coloured dark green in the image. First, dihydroxyacetone phosphate (or glycerone phosphate) from glycolysis is used by the cytosolic enzyme glycerol-3-phosphate dehydrogenase [NAD(+)] to synthesize sn-glycerol 3-phosphate. Second, the mitochondrial outer membrane enzyme glycerol-3-phosphate acyltransferase esterifies an acyl-group to the sn-1 position of sn-glycerol 3-phosphate to form 1-acyl-sn-glycerol 3-phosphate (lysophosphatidic acid or LPA). The next three steps are localized to the endoplasmic reticulum membrane. The enzyme 1-acyl-sn-glycerol-3-phosphate acyltransferase converts LPA into phosphatidic acid (1,2-diacyl-sn-glycerol 3-phosphate) by esterifying an acyl-group to the sn-2 position of the glycerol backbone. Next, magnesium-dependent phosphatidate phosphatase catalyzes the conversion of phosphatidic acid into diacylglycerol. Last, the enzyme diacylglycerol O-acyltransferase synthesizes triacylglycerol from diacylglycerol and a fatty acyl-CoA.

References
PMID 18238778, PMID 21873652, PMID 16214399, PMID 8944226, PMID 24549054, PMID 7772607, PMID 14702039, PMID 17974005

Pathway: De Novo Triacylglycerol Biosynthesis TG(20:2(11Z,14Z)/16:0/20:2(11Z,14Z)) (SMP0034546, PW035448)